Exchange/demand reaction in Staphylococcus aureus M0536
Subsystem of AGORA2 Staphylococcus aureus M0536, a genome-scale metabolic model of Staphylococcus aureus M0536, version 2.01. It holds 182 reactions and 111 genes.

1. Demand for ATP, Cytosolic (DM_atp_c_)
   ATP + H2O -> ADP + H+ + phosphate  (cytosol)

2. DNA replication (dreplication)
   -> DNA replication  (cytosol)
   Genes: U1Q_RS17230 and U1Q_RS11170 and U1Q_RS17250 and U1Q_RS17245 and U1Q_RS11065 and (U1Q_RS05595 or U1Q_RS14205) and U1Q_RS13340 and U1Q_RS11500 and U1Q_RS11620 and unknown gene and U1Q_RS06020 and U1Q_RS10505 and U1Q_RS09975 and U1Q_RS12080 and U1Q_RS11175 and U1Q_RS17225 and unknown gene and U1Q_RS06055 and U1Q_RS09890 and U1Q_RS09785 and U1Q_RS12175 and U1Q_RS10500 and U1Q_RS13345

3. Protein biosynthesis (pbiosynthesis)
   -> Protein biosynthesis  (cytosol)
   Genes: U1Q_RS06390 and U1Q_RS11615 and U1Q_RS14795 and U1Q_RS14845 and U1Q_RS14865 and U1Q_RS14900 and U1Q_RS14880 and U1Q_RS11775 and U1Q_RS14320 and U1Q_RS09800 and U1Q_RS06345 and U1Q_RS14940 and U1Q_RS14910 and U1Q_RS14965 and U1Q_RS06720 and U1Q_RS14935 and U1Q_RS06420 and U1Q_RS14950 and U1Q_RS09840 and U1Q_RS11830 and U1Q_RS14890 and U1Q_RS14920 and U1Q_RS14870 and unknown gene and U1Q_RS11905 and U1Q_RS14835 and U1Q_RS14825 and U1Q_RS14955 and U1Q_RS05600 and (U1Q_RS14895 or U1Q_RS10415) and U1Q_RS14930 and U1Q_RS12305 and U1Q_RS14945 and U1Q_RS06395 and U1Q_RS14840 and (U1Q_RS06220 or U1Q_RS0102950) and U1Q_RS14885 and U1Q_RS06385 and U1Q_RS11565 and U1Q_RS13315 and U1Q_RS06085 and U1Q_RS12060 and U1Q_RS09355 and U1Q_RS12450 and U1Q_RS10090 and U1Q_RS17220 and U1Q_RS11835 and unknown gene and U1Q_RS12255 and U1Q_RS06180 and U1Q_RS09410 and U1Q_RS09690 and U1Q_RS13325 and U1Q_RS10005 and U1Q_RS14960 and U1Q_RS14925 and U1Q_RS14800 and U1Q_RS08420 and U1Q_RS17295 and U1Q_RS10975 and U1Q_RS11915 and U1Q_RS14915 and U1Q_RS09910 and (U1Q_RS10410 or U1Q_RS17590 or U1Q_RS11445) and U1Q_RS14905 and U1Q_RS14875 and U1Q_RS09925 and U1Q_RS17265 and U1Q_RS09405 and unknown gene and U1Q_RS05590 and U1Q_RS11985 and U1Q_RS12075 and U1Q_RS06425 and U1Q_RS12055 and U1Q_RS06335 and U1Q_RS13320

4. RNA transcription (rtranscription)
   -> RNA transcription  (cytosol)
   Genes: U1Q_RS17320 and U1Q_RS06410 and U1Q_RS10055 and U1Q_RS11495 and unknown gene and U1Q_RS09885 and U1Q_RS06405 and U1Q_RS09920 and U1Q_RS17325 and U1Q_RS14830 and U1Q_RS10990 and U1Q_RS17215 and unknown gene

Boundary reactions, cytosol, leaves the system: 4-Hydroxy-benzyl alcohol; 5-deoxyribose; 5-Methylthio-D-ribose; S-Adenosyl-4-methylthio-2-oxobutanoate; Hydroquinone; Sodium; Biotin; 5-Deoxyadenosine; teichuronic acid (GlcA + GalNac, 45 repeating unit).

Boundary reactions, cytosol, both ways: 4,5-dihydroxy-2,3-pentanedione; Produced biomass; Peptidoglycan polymer (n-1 subunits); Sulfur.

Boundary reactions, extracellular space, both ways: 2-Oxobutanoate; 5-Aminosalicylic Acid (Mesalamine); 7-Aminoclonazepam; Acetate; N-Acetyl-5-Aminosalicylic Acid; Acetaldehyde; N-acetyl-D-glucosamine; N-Acetylisoniazid; N-acetylneuraminate; (R)-Acetoin; Adenine; Adenosine; Adenosylcobalamin; 2-Oxoglutarate; D-alanine; L-alanine; L-alanyl-L-aspartate; L-alanyl-L-glutamine; L-alanyl-L-glutamate; L-alanylglycine; L-alanyl-L-histidine; L-alanyl-L-leucine; L-alanyl-L-threonine; 7-Amino Nitrozepam; L-arabinose; Arbutin; L-arginine; Arsenobetaine; arsenite; arsenate; L-aspartate; Biotin; benzoate; Benzamide; calcium(2+); Cob(I)alamin; Cadmium; L-cysteinylglycine; Chloramphenicol; Choline; Choline sulfate; Citrate; Chloride; Carbon dioxide; Co2+; L-Carnitine; crotonobetaine; Cu2+; L-cysteine; Cytidine; Clonazepam; 2-deoxyadenosine; Deoxycytidine; Gemcitabine; 2,2-Difluorodeoxyuridine; Deoxyguanosine; Diacetyl; Deoxyinosine; 2-deoxy-D-ribose; Deoxyuridine; Ethanol; formaldehyde; Fe2+; Fe3+; Ferrichrome; Formate; D-Fructose; L-Fucose 1-phosphate; D-Glucose 6-phosphate; D-Galactose; galactitol; D-Glucosamine; gamma-butyrobetaine; D-glucose; D-gluconate; L-glutamine; L-glutamate; Glycine; Glycyl-L-asparagine; Glycyl-L-aspartate; glycine betaine; Glycerol; Glycerol 3-phosphate; Gly-Cys; Glycyl-L-glutamine; Glycyl-L-glutamate; Glycylleucine; Glycyl-L-methionine; Glycylphenylalanine; Glycylproline; Glycyl-L-tyrosine; proton; Water; Hydrogen sulfide; Hg2+; L-histidine; L-isoleucine; Inosine; Isoniazid; potassium; D-lactate; L-lactate; Lactose; L-leucine; L-lysine; L-malate; Maltose; Maltohexaose; maltotriose; D-Mannose; D-Mannose 6-phosphate; methanol; D-Methionine; L-methionine; L-methionyl-L-alanine; L-methionine-R-sulfoxide; L-Methionine Sulfoxide; magnesium; Mn2+; D-Mannitol; Menaquinone 7; Menaquinone 8; Sodium; Nicotinate; Nicotinamide; Nitrosochloramphenicol; Ammonium; nickel; Nitrite; Nitrate; Nitrazepam, Benzalin, Neozepam; O2; Ornithine; Lead; Protoheme; hydrogenphosphate; Pimelate; (R)-Pantothenate; Diphosphate; L-proline; Putrescine; R406; R788 (Fostamatinib); D-ribose; Riboflavin; Salicin; D-glucitol; D-serine; L-serine; Siroheme.

Boundary reactions, extracellular space, both ways: sulfate; Spermidine; Succinate; Sucrose; Thiamin; Thymidine; trimethylamine; Trimethylamine N-oxide; Trehalose; uracil; Urea; Uridine; L-valine; Xanthine; Zinc.

Genes: U1Q_RS17230, U1Q_RS11170, U1Q_RS17250, U1Q_RS17245, U1Q_RS11065, U1Q_RS05595, U1Q_RS14205, U1Q_RS13340, U1Q_RS11500, U1Q_RS11620, U1Q_RS06020, U1Q_RS10505, U1Q_RS09975, U1Q_RS12080, U1Q_RS11175, U1Q_RS17225, U1Q_RS06055, U1Q_RS09890, U1Q_RS09785, U1Q_RS12175, U1Q_RS10500, U1Q_RS13345, U1Q_RS06390, U1Q_RS11615, U1Q_RS14795, U1Q_RS14845, U1Q_RS14865, U1Q_RS14900, U1Q_RS14880, U1Q_RS11775, U1Q_RS14320, U1Q_RS09800, U1Q_RS06345, U1Q_RS14940, U1Q_RS14910, U1Q_RS14965, U1Q_RS06720, U1Q_RS14935, U1Q_RS06420, U1Q_RS14950, U1Q_RS09840, U1Q_RS11830, U1Q_RS14890, U1Q_RS14920, U1Q_RS14870, U1Q_RS11905, U1Q_RS14835, U1Q_RS14825, U1Q_RS14955, U1Q_RS05600, U1Q_RS14895, U1Q_RS10415, U1Q_RS14930, U1Q_RS12305, U1Q_RS14945, U1Q_RS06395, U1Q_RS14840, U1Q_RS06220, U1Q_RS0102950, U1Q_RS14885, U1Q_RS06385, U1Q_RS11565, U1Q_RS13315, U1Q_RS06085, U1Q_RS12060, U1Q_RS09355, U1Q_RS12450, U1Q_RS10090, U1Q_RS17220, U1Q_RS11835, U1Q_RS12255, U1Q_RS06180, U1Q_RS09410, U1Q_RS09690, U1Q_RS13325, U1Q_RS10005, U1Q_RS14960, U1Q_RS14925, U1Q_RS14800, U1Q_RS08420, U1Q_RS17295, U1Q_RS10975, U1Q_RS11915, U1Q_RS14915, U1Q_RS09910, U1Q_RS10410, U1Q_RS17590, U1Q_RS11445, U1Q_RS14905, U1Q_RS14875, U1Q_RS09925, U1Q_RS17265, U1Q_RS09405, U1Q_RS05590, U1Q_RS11985, U1Q_RS12075, U1Q_RS06425, U1Q_RS12055, U1Q_RS06335, U1Q_RS13320, U1Q_RS17320, U1Q_RS06410, U1Q_RS10055, U1Q_RS11495, U1Q_RS09885, U1Q_RS06405, U1Q_RS09920, U1Q_RS17325, U1Q_RS14830, U1Q_RS10990, U1Q_RS17215